One subsystem of Gut microbiome atlas model msp_0080, a genome-scale metabolic model of Prevotellamassilia timonensis (metagenomic species pangenome msp_0080): 14 reactions.
The model file names no subsystems; reactions are grouped by the subsystem or pathway that their identifiers have in BiGG, VMH, KEGG or MetaCyc, so a group may be only a fragment of its pathway.

- 2 Pyruvate + H+ -> CO2 + ALCTT in the cytosol. 2-Acetolactate pyruvate-lyase (carboxylating) (EC 2.2.1.6, 4.1.3.18), no gene assigned.
- NADPH + H+ + ALCTT -> NADP + 2,3-Dihydroxy-isovalerate in the cytosol. 2,3-Dihydroxy-3-methylbutanoate:NADP+ oxidoreductase (isomerizing) (EC 1.1.1.86), no gene assigned.
- 2,3-Dihydroxy-isovalerate -> H2O + 3-Methyl-2-oxobutanoate in the cytosol. 2,3-Dihydroxy-3-methylbutanoate hydro-lyase (EC 4.2.1.9), no gene assigned.
- H2O + 3-Methyl-2-oxobutanoate + 5-10-Methylenetetrahydrofolate <-> Tetrahydrofolate + 2-Dehydropantoate in the cytosol. 5,10-Methylenetetrahydrofolate:3-methyl-2-oxobutanoate (EC 2.1.2.11), no gene assigned.
- NADPH + H+ + 2-Dehydropantoate -> NADP + Pantoate in the cytosol. (R)-Pantoate:NADP+ 2-oxidoreductase (EC 1.1.1.169), no gene assigned.
- ATP + Pantetheine -> ADP + Phosphopantetheine in the cytosol. ATP:pantothenate 4'-phosphotransferase (EC 2.7.1.33, 2.7.1.34), no gene assigned.
- ATP + Phosphopantetheine <-> PPi + Dephospho-CoA in the cytosol. ATP:pantetheine-4'-phosphate adenylyltransferase (EC 2.7.7.3), no gene assigned.
- ATP + Dephospho-CoA -> ADP + CoA in the cytosol. ATP:dephospho-CoA 3'-phosphotransferase (EC 2.7.1.24), no gene assigned.
- H2O + Dephospho-CoA -> AMP + Phosphopantetheine in the cytosol. Dephospho-CoA nucleotidohydrolase (EC 3.6.1.9), no gene assigned.
- ATP + N-Pantothenoylcysteine <-> ADP + (R)-4'-Phosphopantothenoyl-L-cysteine in the cytosol. ATP:pantothenate 4'-phosphotransferase (EC 2.7.1.33), no gene assigned.
- H+ + (R)-4'-Phosphopantothenoyl-L-cysteine -> CO2 + Phosphopantetheine in the cytosol. N-[(R)-4'-Phosphopantothenoyl]-L-cysteine carboxy-lyase (EC 4.1.1.36), no gene assigned.
- CoA + apo-ACP -> Adenosine 3-5-bisphosphate + ACP in the cytosol. CoA:apo-[acyl-carrier-protein] pantetheinephosphotransferase (EC 2.7.8.7), no gene assigned.
- ATP + PAN -> ADP + 4-phosphopantothenate in the cytosol. ATP:pantothenate 4'-phosphotransferase (EC 2.7.1.33), no gene assigned.
- CTP + L-Cysteine + 4-phosphopantothenate -> PPi + CMP + (R)-4'-Phosphopantothenoyl-L-cysteine in the cytosol. phosphopantothenate-cysteine ligase (EC 6.3.2.5), no gene assigned.

Subsystem: Pantothenate and CoA biosynthesis